Valine, leucine and isoleucine degradation in Lacticaseibacillus paracasei subsp. paracasei Lpp221
Subsystem of Lactobacillus paracasei subsp. paracasei Lpp221 (Tjmoutinho/Lactobacillus), a genome-scale metabolic model of Lacticaseibacillus paracasei subsp. paracasei Lpp221. It holds 13 reactions and 5 genes.
The model file names no subsystems; reactions are grouped by the subsystem or pathway that their identifiers have in BiGG, VMH, KEGG or MetaCyc, so a group may be only a fragment of its pathway.

- Dihydrolipoamide + Isobutyryl-CoA <=> CoA + S-(2-Methylpropionyl)-dihydrolipoamide in the cytosol. 2-methylpropanoyl-CoA:enzyme N6-(dihydrolipoyl)lysine S-(2-methylpropanoyl)transferase (EC 2.3.1.168), encoded by 1256209_._3_._peg_._1921.
- Lipoamide + 2-Methyl-1-hydroxypropyl-TPP <=> TPP + S-(2-Methylpropionyl)-dihydrolipoamide in the cytosol. rxn07431 (EC 1.2.4.4), encoded by 1256209_._3_._peg_._1922 and 1256209_._3_._peg_._1923.
- TPP + H+ + 3MOP => CO2 + 2-Methyl-1-hydroxybutyl-TPP in the cytosol. rxn07434 (EC 1.2.4.4), encoded by 1256209_._3_._peg_._1922 and 1256209_._3_._peg_._1923.
- Lipoamide + 2-Methyl-1-hydroxybutyl-TPP <=> TPP + S-(2-Methylbutanoyl)-dihydrolipoamide-E in the cytosol. rxn07435 (EC 1.2.4.4), encoded by 1256209_._3_._peg_._1922 and 1256209_._3_._peg_._1923.
- Lipoamide + 3-Methyl-1-hydroxybutyl-TPP <=> TPP + S-(3-Methylbutanoyl)-dihydrolipoamide-E in the cytosol. rxn07433 (EC 1.2.4.4), encoded by 1256209_._3_._peg_._1922 and 1256209_._3_._peg_._1923.
- TPP + H+ + 3-Methyl-2-oxobutanoate => CO2 + 2-Methyl-1-hydroxypropyl-TPP in the cytosol. rxn07430 (EC 1.2.4.4), encoded by 1256209_._3_._peg_._1922 and 1256209_._3_._peg_._1923.
- TPP + H+ + 4MOP => CO2 + 3-Methyl-1-hydroxybutyl-TPP in the cytosol. rxn07432 (EC 1.2.4.4), encoded by 1256209_._3_._peg_._1922 and 1256209_._3_._peg_._1923.
- Dihydrolipoamide + Isovaleryl-CoA <=> CoA + S-(3-Methylbutanoyl)-dihydrolipoamide-E in the cytosol. 3-methylbutanoyl-CoA:enzyme N6-(dihydrolipoyl)lysine S-(3-methylbutanoyl)transferase (EC 2.3.1.168), encoded by 1256209_._3_._peg_._1921.
- Dihydrolipoamide + 2-Methylbutyryl-CoA <=> CoA + S-(2-Methylbutanoyl)-dihydrolipoamide-E in the cytosol. (S)-2-methylbutanoyl-CoA:enzyme N6-(dihydrolipoyl)lysine S-(2-methylbutanoyl)transferase (EC 2.3.1.168), encoded by 1256209_._3_._peg_._1921.
- 2-Oxoglutarate + L-Isoleucine <=> L-Glutamate + 3MOP in the cytosol. L-Isoleucine:2-oxoglutarate aminotransferase (EC 2.6.1.42), encoded by 1256209_._3_._peg_._3072.
- 2-Oxoglutarate + L-Valine <=> L-Glutamate + 3-Methyl-2-oxobutanoate in the cytosol. L-Valine:2-oxoglutarate aminotransferase (EC 2.6.1.42, 2.6.1.6), encoded by 1256209_._3_._peg_._3072.
- 2-Oxoglutarate + L-Leucine <=> L-Glutamate + 4MOP in the cytosol. L-Leucine:2-oxoglutarate aminotransferase (EC 2.6.1.42, 2.6.1.6, 2.6.1.67), encoded by 1256209_._3_._peg_._3072.
- Acetyl-CoA + Propionyl-CoA <=> CoA + 2-Methylacetoacetyl-CoA in the cytosol. acetyl-CoA:propanoyl-CoA 2-C-acetyltransferase (EC 2.3.1.16, 2.3.1.9), encoded by 1256209_._3_._peg_._1110.

Genes: 1256209_._3_._peg_._1922, 1256209_._3_._peg_._1923, 1256209_._3_._peg_._1921, 1256209_._3_._peg_._3072, 1256209_._3_._peg_._1110